A KEGG organism pathway
Organism: Pseudoalteromonas sp. CuT4-3 (Prokaryotes > Bacteria > other Gammaproteobacteria > Pseudoalteromonas)
Genes are placed on KEGG's reference pathway by orthology. The organism may not use every step.
Only part of this genome's gene assignments is listed here.

[Reactions]
* D-Fructose 1,6-bisphosphate <=> D-Glyceraldehyde 3-phosphate. D-Fructose 1,6-bisphosphate <=> Glycerone phosphate + D-Glyceraldehyde 3-phosphate (R01068, EC 4.1.2.13). Catalysed by fructose-bisphosphate aldolase, class II: fba (VOI46_13150).
* D-Fructose 1-phosphate <=> Glycerone phosphate + D-Glyceraldehyde (R02568, EC 4.1.2.13). Catalysed by fructose-bisphosphate aldolase, class II: fba.

This pathway is Fructose and mannose metabolism - Pseudoalteromonas sp. CuT4-3.
KEGG pathway pscu00051
Class: Metabolism > Carbohydrate metabolism
